# Porphyrin metabolism - Rhodococcus sp. WAY2
KEGG pathway rhwy00860
Organism: Rhodococcus sp. WAY2 (Prokaryotes > Bacteria > Actinomycetota > Rhodococcus)
Genes are placed on KEGG's reference pathway by orthology. The organism may not use every step.
Only part of this genome's gene assignments is listed here.
Class: Metabolism > Metabolism of cofactors and vitamins

[Cobalamin biosynthesis, aerobic, uroporphyrinogen III => precorrin 2 => cobyrinate a,c-diamide (module M00925, partly present)]
1) Uroporphyrinogen III => Precorrin 2. 2 S-Adenosyl-L-methionine + Uroporphyrinogen III <=> 2 S-Adenosyl-L-homocysteine + Precorrin 2 (R03194, EC 2.1.1.107). Catalysed by uroporphyrin-III C-methyltransferase / precorrin-2 dehydrogenase / sirohydrochlorin ferrochelatase: cysG (GFS60_05797); uroporphyrinogen III methyltransferase / synthase: hemD (GFS60_01695).
2) Precorrin 2 => Precorrin 3A. S-Adenosyl-L-methionine + Precorrin 2 <=> S-Adenosyl-L-homocysteine + Precorrin 3A + H+ (R03948, EC 2.1.1.130). Catalysed by precorrin-2 C20-methyltransferase / precorrin-3B C17-methyltransferase: cobJ (GFS60_02939).
3) Precorrin 3A => Precorrin 3B. Precorrin 3A + Oxygen + NADH + H+ <=> Precorrin 3B + NAD+ + H2O (R05217, EC 1.14.13.83). Catalysed by precorrin-3B synthase: cobG (GFS60_02941).
4) Precorrin 3B => Precorrin 4. S-Adenosyl-L-methionine + Precorrin 3B <=> S-Adenosyl-L-homocysteine + Precorrin 4 (R05180, EC 2.1.1.131). Catalysed by precorrin-2 C20-methyltransferase / precorrin-3B C17-methyltransferase: cobJ.
5) Precorrin 4 => Precorrin 5. S-Adenosyl-L-methionine + Precorrin 4 <=> S-Adenosyl-L-homocysteine + Precorrin 5 (R05181, EC 2.1.1.133). Catalysed by precorrin-4/cobalt-precorrin-4 C11-methyltransferase: cobM (GFS60_02929).
6) Precorrin 5 => Precorrin 6X. Precorrin 6X + Acetate + S-Adenosyl-L-homocysteine <=> Precorrin 5 + S-Adenosyl-L-methionine + H2O (R05219, EC 2.1.1.152). Catalysed by precorrin-6A synthase: cobF (GFS60_01510).
7) Precorrin 6X => Precorrin 6Y. Precorrin 6Y + NADP+ <=> Precorrin 6X + NADPH + H+ (R05150, EC 1.3.1.54). Catalysed by precorrin-6A/cobalt-precorrin-6A reductase: cobK (GFS60_02930).
8) Precorrin 6Y => Precorrin 8X. 2 S-Adenosyl-L-methionine + Precorrin 6Y <=> 2 S-Adenosyl-L-homocysteine + Precorrin 8X + CO2 (R05149, EC 2.1.1.132). Catalysed by precorrin-6B C5,15-methyltransferase / cobalt-precorrin-6B C5,C15-methyltransferase: cobL (GFS60_02928).
9) Precorrin 8X <=> Hydrogenobyrinate (R05177, EC 5.4.99.61). Catalysed by precorrin-8X/cobalt-precorrin-8 methylmutase: cobH (GFS60_02940).
10) Hydrogenobyrinate => Hydrogenobyrinate a,c diamide. Hydrogenobyrinate + 2 L-Glutamine + 2 ATP + 2 H2O <=> Hydrogenobyrinate a,c diamide + 2 Orthophosphate + 2 L-Glutamate + 2 ADP (R05224, EC 6.3.5.9). Catalysed by cobyrinic acid a,c-diamide synthase: cobB (GFS60_05795).
11) Hydrogenobyrinate a,c diamide => Cob(II)yrinate a,c diamide. Hydrogenobyrinate a,c diamide + Cobalt ion + ATP + H2O <=> Cob(II)yrinate a,c diamide + Orthophosphate + ADP + H+ (R05227, EC 6.6.1.2). Catalysed by cobaltochelatase CobT: cobT (GFS60_06130).

[Heme biosynthesis, plants and bacteria, glutamate => heme (module M00121, partly present)]
1) L-Glutamate => L-Glutamyl-tRNA(Glu). tRNA(Glu) + L-Glutamate + ATP <=> L-Glutamyl-tRNA(Glu) + Diphosphate + AMP (R05578, EC 6.1.1.17). Catalysed by glutamyl-tRNA synthetase: gluQ (GFS60_00569), gltX (GFS60_05703).
2) L-Glutamyl-tRNA(Glu) => (S)-4-Amino-5-oxopentanoate. L-Glutamyl-tRNA(Glu) + NADPH + H+ <=> (S)-4-Amino-5-oxopentanoate + tRNA(Glu) + NADP+ (R04109, EC 1.2.1.70). Catalysed by glutamyl-tRNA reductase: hemA (GFS60_01693).
3) (S)-4-Amino-5-oxopentanoate => 5-Aminolevulinate. Reaction R02272.
4) 5-Aminolevulinate => Porphobilinogen. 2 5-Aminolevulinate <=> Porphobilinogen + 2 H2O (R00036, EC 4.2.1.24). Catalysed by porphobilinogen synthase: hemD (GFS60_01696).
5) Porphobilinogen => Hydroxymethylbilane. 4 Porphobilinogen + H2O <=> Hydroxymethylbilane + 4 Ammonia (R00084, EC 2.5.1.61). Catalysed by hydroxymethylbilane synthase: hemC (GFS60_01694).
6) Hydroxymethylbilane => Uroporphyrinogen III. Hydroxymethylbilane <=> Uroporphyrinogen III + H2O (R03165, EC 4.2.1.75). Catalysed by uroporphyrinogen III methyltransferase / synthase: hemD.
7) Uroporphyrinogen III => Coproporphyrinogen III. Reaction R03197.
8) Coproporphyrinogen III => Protoporphyrinogen IX. Reaction R03220 or R06895.
9) Protoporphyrinogen IX => Protoporphyrin. Protoporphyrinogen IX + 3 Oxygen <=> Protoporphyrin + 3 Hydrogen peroxide (R03222, EC 1.3.3.4). Catalysed by protoporphyrinogen/coproporphyrinogen III oxidase: hemY (GFS60_05955).
10) Protoporphyrin => Heme. Protoporphyrin + Fe2+ <=> Heme + 2 H+ (R00310, EC 4.98.1.1). Catalysed by protoporphyrin/coproporphyrin ferrochelatase: hemH (GFS60_03277).

[Cobalamin biosynthesis, cobyrinate a,c-diamide => cobalamin (module M00122, partly present)]
1) Cob(II)yrinate a,c diamide => Adenosyl cobyrinate a,c diamide. 2 ATP + 2 Cob(II)yrinate a,c diamide + [Reduced NADPH---hemoprotein reductase] <=> 2 Triphosphate + 2 Adenosyl cobyrinate a,c diamide + [Oxidized NADPH---hemoprotein reductase] (R12184, EC 2.5.1.17). Catalysed by cob(I)alamin adenosyltransferase: cobO (GFS60_05794).
2) Adenosyl cobyrinate a,c diamide => Adenosyl cobyrinate hexaamide. Adenosyl cobyrinate a,c diamide + 4 L-Glutamine + 4 ATP + 4 H2O <=> Adenosyl cobyrinate hexaamide + 4 L-Glutamate + 4 Orthophosphate + 4 ADP (R05225, EC 6.3.5.10). Catalysed by adenosylcobyric acid synthase: cobQ (GFS60_05787).
3) Adenosyl cobyrinate hexaamide => Adenosyl cobinamide. Reaction R07302.
4) Adenosyl cobinamide => Adenosyl cobinamide phosphate. Adenosyl cobinamide + ATP <=> Adenosyl cobinamide phosphate + ADP (R05221, EC 2.7.1.156). Catalysed by adenosylcobinamide kinase / adenosylcobinamide-phosphate guanylyltransferase: cobU (GFS60_02616). Alternatively: Adenosyl cobinamide + GTP <=> Adenosyl cobinamide phosphate + GDP (R06558, EC 2.7.1.156). Catalysed by adenosylcobinamide kinase / adenosylcobinamide-phosphate guanylyltransferase: cobU.
5) Adenosyl cobinamide phosphate => Adenosine-GDP-cobinamide. Adenosyl cobinamide phosphate + GTP <=> Adenosine-GDP-cobinamide + Diphosphate (R05222, EC 2.7.7.62). Catalysed by adenosylcobinamide kinase / adenosylcobinamide-phosphate guanylyltransferase: cobU.
6) New starting compound: Dimethylbenzimidazole => N1-(5-Phospho-alpha-D-ribosyl)-5,6-dimethylbenzimidazole. Nicotinate D-ribonucleotide + Dimethylbenzimidazole <=> Nicotinate + N1-(5-Phospho-alpha-D-ribosyl)-5,6-dimethylbenzimidazole + H+ (R04148, EC 2.4.2.21). Catalysed by nicotinate-nucleotide--dimethylbenzimidazole phosphoribosyltransferase: cobT (GFS60_02615).
7) N1-(5-Phospho-alpha-D-ribosyl)-5,6-dimethylbenzimidazole => alpha-Ribazole. Reaction R04594.
8) Adenosine-GDP-cobinamide + alpha-Ribazole => Cobamide coenzyme. Cobamide coenzyme + GMP <=> Adenosine-GDP-cobinamide + alpha-Ribazole (R05223, EC 2.7.8.26). Catalysed by adenosylcobinamide-GDP ribazoletransferase: cobS (GFS60_02614).

[Siroheme biosynthesis, glutamyl-tRNA => siroheme (module M00846, partly present)]
1) L-Glutamyl-tRNA(Glu) => (S)-4-Amino-5-oxopentanoate. Reaction R04109 (hemA), as in step 2 of module M00121.
2) (S)-4-Amino-5-oxopentanoate => 5-Aminolevulinate. Reaction R02272.
3) 5-Aminolevulinate => Porphobilinogen. Reaction R00036 (hemD), as in step 4 of module M00121.
4) Porphobilinogen => Hydroxymethylbilane. Reaction R00084 (hemC), as in step 5 of module M00121.
5) Hydroxymethylbilane => Uroporphyrinogen III. Reaction R03165 (hemD), as in step 6 of module M00121.
6) Uroporphyrinogen III => Precorrin 2. Reaction R03194 (cysG, hemD), as in step 1 of module M00925.
7) Precorrin 2 => Sirohydrochlorin. Precorrin 2 + NAD+ <=> Sirohydrochlorin + NADH + H+ (R03947, EC 1.3.1.76). Catalysed by uroporphyrin-III C-methyltransferase / precorrin-2 dehydrogenase / sirohydrochlorin ferrochelatase: cysG.
8) Sirohydrochlorin => Siroheme. Siroheme + 2 H+ <=> Fe2+ + Sirohydrochlorin (R02864, EC 4.99.1.4). Catalysed by uroporphyrin-III C-methyltransferase / precorrin-2 dehydrogenase / sirohydrochlorin ferrochelatase: cysG.

[Heme biosynthesis, bacteria, glutamyl-tRNA => coproporphyrin III => heme (module M00926, partly present)]
1) L-Glutamyl-tRNA(Glu) => (S)-4-Amino-5-oxopentanoate. Reaction R04109 (hemA), as in step 2 of module M00121.
2) (S)-4-Amino-5-oxopentanoate => 5-Aminolevulinate. Reaction R02272.
3) 5-Aminolevulinate => Porphobilinogen. Reaction R00036 (hemD), as in step 4 of module M00121.
4) Porphobilinogen => Hydroxymethylbilane. Reaction R00084 (hemC), as in step 5 of module M00121.
5) Hydroxymethylbilane => Uroporphyrinogen III. Reaction R03165 (hemD), as in step 6 of module M00121.
6) Uroporphyrinogen III => Coproporphyrinogen III. Reaction R03197.
7) Coproporphyrinogen III => Coproporphyrin III. Coproporphyrinogen III + 3 Oxygen <=> Coproporphyrin III + 3 Hydrogen peroxide (R04178, EC 1.3.3.15). Catalysed by protoporphyrinogen/coproporphyrinogen III oxidase: hemY.
8) Coproporphyrin III => Fe-coproporphyrin III. Fe-coproporphyrin III + 2 H+ <=> Coproporphyrin III + Fe2+ (R11329, EC 4.99.1.9). Catalysed by protoporphyrin/coproporphyrin ferrochelatase: hemH.
9) Fe-coproporphyrin III => Heme. Reaction R11522.

[Further reactions]
  Cobalt-sirohydrochlorin => Cobalt-factor III. Cobalt-sirohydrochlorin + S-Adenosyl-L-methionine <=> Cobalt-factor III + S-Adenosyl-L-homocysteine (R05808, EC 2.1.1.151). Catalysed by precorrin-2 C20-methyltransferase / precorrin-3B C17-methyltransferase: cobJ.
  Cobalt-precorrin 4 => Cobalt-precorrin 5A. Cobalt-precorrin 4 + S-Adenosyl-L-methionine <=> Cobalt-precorrin 5A + S-Adenosyl-L-homocysteine (R05810, EC 2.1.1.271). Catalysed by precorrin-4/cobalt-precorrin-4 C11-methyltransferase: cobM.
  Cobalt-precorrin 6 => Cobalt-dihydro-precorrin 6. Cobalt-precorrin 6 + NADH + H+ <=> Cobalt-dihydro-precorrin 6 + NAD+ (R05812, EC 1.3.1.106). Catalysed by precorrin-6A/cobalt-precorrin-6A reductase: cobK.
  Cobalt-dihydro-precorrin 6 => Cobalt-precorrin 7. Cobalt-dihydro-precorrin 6 + S-Adenosyl-L-methionine <=> Cobalt-precorrin 7 + S-Adenosyl-L-homocysteine + CO2 (R07774, EC 2.1.1.196). Catalysed by precorrin-6B C5,15-methyltransferase / cobalt-precorrin-6B C5,C15-methyltransferase: cobL.
  Cobalt-precorrin 7 => Cobalt-precorrin 8. Cobalt-precorrin 7 + S-Adenosyl-L-methionine <=> Cobalt-precorrin 8 + S-Adenosyl-L-homocysteine (R07775, EC 2.1.1.289). Catalysed by precorrin-6B C5,15-methyltransferase / cobalt-precorrin-6B C5,C15-methyltransferase: cobL.
  Cobalt-precorrin 8 <=> Cobyrinate (R05814, EC 5.4.99.60). Catalysed by precorrin-8X/cobalt-precorrin-8 methylmutase: cobH.
  Cobyrinate => Cob(II)yrinate a,c diamide. Cobyrinate + 2 L-Glutamine + 2 ATP + 2 H2O <=> Cob(II)yrinate a,c diamide + 2 L-Glutamate + 2 ADP + 2 Orthophosphate (R05815, EC 6.3.5.11). Catalysed by cobyrinic acid a,c-diamide synthase: cobB.
  Cob(I)yrinate a,c diamide => Adenosyl cobyrinate a,c diamide. Cob(I)yrinate a,c diamide + ATP <=> Adenosyl cobyrinate a,c diamide + Triphosphate (R05220, EC 2.5.1.17). Catalysed by cob(I)alamin adenosyltransferase: cobO.
  Protoporphyrin => Magnesium protoporphyrin. ATP + Protoporphyrin + Magnesium cation + H2O <=> ADP + Orthophosphate + Magnesium protoporphyrin + 2 H+ (R03877, EC 6.6.1.1). Catalysed by magnesium chelatase subunit D: cblI (GFS60_05793); magnesium chelatase subunit I: chlI (GFS60_04813).
  Fe2+ => Fe3+. Oxygen + 4 Fe2+ + 4 H+ <=> 4 Fe3+ + 2 H2O (R00078, EC 1.16.3.1). Catalysed by multicopper oxidase: mco (GFS60_06623), mco (GFS60_07894), mco (GFS60_07940), mco (GFS60_08014).
  Heme => Heme O. Heme + H2O + trans,trans-Farnesyl diphosphate <=> Heme O + Diphosphate (R07411, EC 2.5.1.141). Catalysed by heme o synthase: ctaB (GFS60_03306).
  Heme => Biliverdin + Fe2+. Heme + 6 Reduced ferredoxin + 3 Oxygen + 6 H+ <=> Biliverdin + Fe2+ + CO + 6 Oxidized ferredoxin + 3 H2O (R11579, EC 1.14.15.20). Catalysed by heme oxygenase (biliverdin-producing, ferredoxin): hmuO (GFS60_02883).
  Cob(I)alamin => Cobamide coenzyme. ATP + Cob(I)alamin <=> Triphosphate + Cobamide coenzyme (R01492, EC 2.5.1.17). Catalysed by cob(I)alamin adenosyltransferase: cobO.
  Cobinamide => Adenosyl cobinamide. ATP + Cobinamide <=> Triphosphate + Adenosyl cobinamide (R07268, EC 2.5.1.17). Catalysed by cob(I)alamin adenosyltransferase: cobO.
